A KEGG organism pathway
Organism: Bartonella sp. Raccoon60 (Prokaryotes > Bacteria > Alphaproteobacteria > Bartonella)
Derived from the reference map by orthology, which does not show that the pathway is active here.

Reactions:
D-Glucose 1-phosphate => UDP-glucose. UTP + D-Glucose 1-phosphate <=> Diphosphate + UDP-glucose (R00289, EC 2.7.7.9). Catalysed by UTP--glucose-1-phosphate uridylyltransferase: Bra60_001980.
D-Glucose 1-phosphate <=> D-Glucose 6-phosphate (R08639, EC 5.4.2.2). Catalysed by phosphoglucomutase: Bra60_010980, Bra60_011270.
D-Glucose 6-phosphate <=> D-Fructose 6-phosphate (R00771, EC 5.3.1.9). Catalysed by glucose-6-phosphate isomerase: Bra60_001230.

The pathway described above: Starch and sucrose metabolism - Bartonella sp. Raccoon60
KEGG pathway barr00500
Class: Metabolism > Carbohydrate metabolism
